1118062.3 (emmamglass/ProbioticsAndWomensHealth): Alanine, aspartate and glutamate metabolism
Organism: Peptoniphilus obesi ph1
18 reactions and 20 genes.
The model file names no subsystems; reactions are grouped by the subsystem or pathway that their identifiers have in BiGG, VMH, KEGG or MetaCyc, so a group may be only a fragment of its pathway.
Gene identifiers with a prefix, such as apr:Apre_1404, appear to be sequence matches in KEGG and can belong to other species.

1. L-Alanine:NAD+ oxidoreductase (deaminating) (rxn00278_c), EC 1.4.1.1
   H2O + NAD + L-Alanine ⇌ NADH + NH3 + Pyruvate + H+  (cytosol)
   Genes: apr:Apre_1404

2. (S)-1-Pyrroline-5-Carboxylate:Nadp+ Oxidoreductase (rxn33563_c), EC 1.5.1.12
   1-Pyrroline-5-carboxylate + 2 H2O + NADP ⇌ NADPH + L-Glutamate + H+  (cytosol)
   Genes: ial:IALB_1070

3. 1-Pyrroline-5-Carboxylate Dehydrogenase (rxn32901_c), EC 1.5.1.12
   2 H2O + NAD + 1-Pyrroline-5-carboxylate ⇌ NADH + L-Glutamate + H+  (cytosol)
   Genes: ial:IALB_1070

4. Glutamate Dehydrogenase 2 (rxn27887_c), EC 1.4.1.3, 1.4.1.4
   H2O + NADP + L-Glutamate ⇌ NADPH + NH3 + 2-Oxoglutarate + H+  (cytosol)
   Genes: mbj:KQ51_01037 or ped:ING2D1G_0366 or rev:HUE57_11660

5. L-Glutamate:NAD+ oxidoreductase (deaminating) (rxn19827_c), EC 1.4.1.2, 1.4.1.3, 1.4.1.4
   H2O + NAD + L-Glutamate ⇌ NADH + NH3 + 2-Oxoglutarate + H+  (cytosol)
   Genes: ped:ING2D1G_1322

6. 2-oxoglutarate-glutamate aminotransferase (rxn30355_c), EC 2.6.1.1
   2-Oxoglutarate + L-Aspartate ⇌ L-Glutamate + Oxaloacetate  (cytosol)
   Genes: txy:Thexy_1256 or ped:ING2D1G_0033

7. Glutamate-Ammonia Ligase (rxn19836_c), EC 6.3.1.2
   ATP + NH3 + L-Glutamate → ADP + Phosphate + L-Glutamine + H+  (cytosol)
   Genes: ped:ING2D1G_0508

8. GLUN (rxn30680_c), EC 3.5.1.2, 3.5.1.38, 6.3.5.4
   H2O + L-Glutamine → NH3 + L-Glutamate  (cytosol)
   Genes: haxi:HAALTHF_04080n or bpb:bpr_I2540 or phar:NCTC13077_01622

9. Glucosamine--Fructose-6-Phosphate Aminotransferase (Isomerizing) (rxn32371_c), EC 2.6.1.16
   L-Glutamine + D-fructose-6-phosphate ⇌ L-Glutamate + D-Glucosamine phosphate  (cytosol)
   Genes: ped:ING2D1G_0835

10. Gaba Transaminase (rxn27867_c), EC 2.6.1.19
   GABA + 2-Oxoglutarate ⇌ 4-Oxobutanoate + L-Glutamate  (cytosol)
   Genes: lre:Lreu_0199

11. GOGAT (rxn27889_c), EC 1.4.1.13
   NADP + 2 L-Glutamate ⇌ NADPH + 2-Oxoglutarate + L-Glutamine + H+  (cytosol)
   Genes: ped:ING2D1G_0366 or rev:HUE57_11660

12. 2-Oxoglutaramate amidohydrolase (rxn31885_c), EC 3.5.1.-, 3.5.1.111, 3.5.1.3
   2-Oxoglutaramate + H2O ⇌ NH3 + 2-Oxoglutarate  (cytosol)
   Genes: ped:ING2D1G_0124

13. 2-Oxosuccinamate amidohydrolase (rxn24177_c), EC 3.5.1.-, 3.5.1.3
   2-Oxosuccinamate + H2O ⇌ NH3 + Oxaloacetate  (cytosol)
   Genes: ped:ING2D1G_0124

14. L-Aspartate:ammonia ligase (AMP-forming) (rxn00340_c), EC 6.3.1.1, 6.3.5.4
   L-Aspartate + ATP + NH3 → L-Asparagine + PPi + AMP + 2 H+  (cytosol)
   Genes: ped:ING2D1G_0892

15. ASNN (rxn30618_c), EC 3.5.1.1, 3.5.1.38
   H2O + L-Asparagine → NH3 + L-Aspartate  (cytosol)
   Genes: frc:KX01_641

16. L-ASPARTATE-OXIDASE-RXN (rxn32053_c), EC 1.4.3.16, 1.4.3.2
   H2O + O2 + L-Aspartate → NH3 + H2O2 + Oxaloacetate  (cytosol)
   Genes: phar:NCTC13077_01352

17. ARGSS (rxn27717_c), EC 6.3.4.5
   ATP + L-Aspartate + Citrulline → PPi + AMP + 2 H+ + L-Argininosuccinate  (cytosol)
   Genes: ped:ING2D1G_0563

18. 2-(Nomega-L-arginino)succinate arginine-lyase (fumarate-forming) (rxn27716_c), EC 4.3.2.1
   L-Argininosuccinate ⇌ L-Arginine + Fumarate  (cytosol)
   Genes: amij:EQM06_11680